# De Novo Triacylglycerol Biosynthesis TG(a-25:0/12:0/i-15:0) (SMP0103368, PW104408)

Organism: Mus musculus
Category: Metabolic

## Summary
A triglyceride (TG, triacylglycerol, TAG, or triacylglyceride) is an ester derived from glycerol and three fatty acids. Triglycerides are the main constituents of body fat in humans and other animals, as well as vegetable fat. They are also present in the blood to enable the bidirectional transference of adipose fat and blood glucose from the liver, and are a major component of human skin oils (Wikipedia). De novo biosynthesis of triglycerides is also known as the phosphatidic acid pathway, and it is mainly associated with the liver and adipose tissue. All membrane-localized enzymes are coloured dark green in the image. First, dihydroxyacetone phosphate (or glycerone phosphate) from glycolysis is used by the cytosolic enzyme glycerol-3-phosphate dehydrogenase [NAD(+)] to synthesize sn-glycerol 3-phosphate. Second, the mitochondrial outer membrane enzyme glycerol-3-phosphate acyltransferase esterifies an acyl-group to the sn-1 position of sn-glycerol 3-phosphate to form 1-acyl-sn-glycerol 3-phosphate (lysophosphatidic acid or LPA). The next three steps are localized to the endoplasmic reticulum membrane. The enzyme 1-acyl-sn-glycerol-3-phosphate acyltransferase converts LPA into phosphatidic acid (1,2-diacyl-sn-glycerol 3-phosphate) by esterifying an acyl-group to the sn-2 position of the glycerol backbone. Next, magnesium-dependent phosphatidate phosphatase catalyzes the conversion of phosphatidic acid into diacylglycerol. Last, the enzyme diacylglycerol O-acyltransferase synthesizes triacylglycerol from diacylglycerol and a fatty acyl-CoA.

## Reactions
1. NADH + Dihydroxyacetone phosphate + Hydrogen Ion => NAD + Glycerol 3-phosphate; catalyst: Glycerol-3-phosphate dehydrogenase [NAD(+)], cytoplasmic (Gpd1)
2. Anteisopentacosanoyl-CoA + Glycerol 3-phosphate => Coenzyme A + LPA(a-25:0/0:0); catalyst: Glycerol-3-phosphate acyltransferase 1, mitochondrial (Gpam)
3. Transport: LPA(a-25:0/0:0) [Mitochondrial Outer Membrane] => LPA(a-25:0/0:0) [Endoplasmic Reticulum Membrane]
4. LPA(a-25:0/0:0) + Lauroyl-CoA => Coenzyme A + PA(a-25:0/12:0); catalyst: 1-acyl-sn-glycerol-3-phosphate acyltransferase beta (Agpat2)
5. Water + PA(a-25:0/12:0) => Phosphate + DG(a-25:0/12:0/0:0); catalyst: Phosphatidate phosphatase LPIN1 (Lpin1)
6. Isopentadecanoyl-CoA + DG(a-25:0/12:0/0:0) => Coenzyme A + TG(a-25:0/12:0/i-15:0); catalyst: Diacylglycerol O-acyltransferase 1 (Dgat1)

## Linked pathways
Glycolysis via Dihydroxyacetone phosphate

## Proteins
Diacylglycerol O-acyltransferase 1 (Dgat1, Q9Z2A7); Glycerol-3-phosphate acyltransferase 1, mitochondrial (Gpam, Q61586); Phosphatidate phosphatase LPIN1 (Lpin1, Q91ZP3); 1-acyl-sn-glycerol-3-phosphate acyltransferase beta (Agpat2, Q8K3K7); Glycerol-3-phosphate dehydrogenase [NAD(+)], cytoplasmic (Gpd1, P13707)

## Metabolites
Anteisopentacosanoyl-CoA; Coenzyme A; DG(a-25:0/12:0/0:0); Dihydroxyacetone phosphate; Glycerol 3-phosphate; Hydrogen Ion; Isopentadecanoyl-CoA; LPA(a-25:0/0:0); Lauroyl-CoA; NAD; NADH; PA(a-25:0/12:0); Phosphate; TG(a-25:0/12:0/i-15:0); Water